De Novo Triacylglycerol Biosynthesis TG(18:1(11Z)/18:4(6Z,9Z,12Z,15Z)/20:2(11Z,14Z)) (SMP0090226, PW091246)

Organism: Rattus norvegicus
Category: Metabolic

Description
A triglyceride (TG, triacylglycerol, TAG, or triacylglyceride) is an ester derived from glycerol and three fatty acids. Triglycerides are the main constituents of body fat in humans and other animals, as well as vegetable fat. They are also present in the blood to enable the bidirectional transference of adipose fat and blood glucose from the liver, and are a major component of human skin oils (Wikipedia). De novo biosynthesis of triglycerides is also known as the phosphatidic acid pathway, and it is mainly associated with the liver and adipose tissue. All membrane-localized enzymes are coloured dark green in the image. First, dihydroxyacetone phosphate (or glycerone phosphate) from glycolysis is used by the cytosolic enzyme glycerol-3-phosphate dehydrogenase [NAD(+)] to synthesize sn-glycerol 3-phosphate. Second, the mitochondrial outer membrane enzyme glycerol-3-phosphate acyltransferase esterifies an acyl-group to the sn-1 position of sn-glycerol 3-phosphate to form 1-acyl-sn-glycerol 3-phosphate (lysophosphatidic acid or LPA). The next three steps are localized to the endoplasmic reticulum membrane. The enzyme 1-acyl-sn-glycerol-3-phosphate acyltransferase converts LPA into phosphatidic acid (1,2-diacyl-sn-glycerol 3-phosphate) by esterifying an acyl-group to the sn-2 position of the glycerol backbone. Next, magnesium-dependent phosphatidate phosphatase catalyzes the conversion of phosphatidic acid into diacylglycerol. Last, the enzyme diacylglycerol O-acyltransferase synthesizes triacylglycerol from diacylglycerol and a fatty acyl-CoA.

Reactions and transport
1. NADH + Dihydroxyacetone phosphate + Hydrogen Ion => NAD + Glycerol 3-phosphate; catalysed by Glycerol-3-phosphate dehydrogenase [NAD(+)], cytoplasmic (Gpd1l)
2. Glycerol 3-phosphate + cis-Vaccenoyl-CoA => Coenzyme A + LPA(18:1(11Z)/0:0); catalysed by Glycerol-3-phosphate acyltransferase 2, mitochondrial (Gpat2)
3. Transport: LPA(18:1(11Z)/0:0) [Mitochondrial Outer Membrane] => LPA(18:1(11Z)/0:0) [Endoplasmic Reticulum Membrane]
4. Stearidonoyl-CoA + LPA(18:1(11Z)/0:0) => Coenzyme A + PA(18:1(11Z)/18:4(6Z,9Z,12Z,15Z)); catalysed by 1-acylglycerol-3-phosphate O-acyltransferase 1
5. Water + PA(18:1(11Z)/18:4(6Z,9Z,12Z,15Z)) => DG(18:1(11Z)/18:4(6Z,9Z,12Z,15Z)/0:0) + Phosphate; catalysed by Lipin 2
6. DG(18:1(11Z)/18:4(6Z,9Z,12Z,15Z)/0:0) + Eicosadienoyl-CoA => Coenzyme A + TG(18:1(11Z)/18:4(6Z,9Z,12Z,15Z)/20:2(11Z,14Z)); catalysed by Diacylglycerol O-acyltransferase (Dgat1)

Linked pathways
Glycolysis via Dihydroxyacetone phosphate

Proteins
Glycerol-3-phosphate dehydrogenase [NAD(+)] (Gpd1l, D3ZAP9); Glycerol-3-phosphate acyltransferase 2, mitochondrial (Gpat2, D3ZI76); 1-acylglycerol-3-phosphate O-acyltransferase 1; Lipin 2; Diacylglycerol O-acyltransferase 1 (Dgat1, Q9ERM3)

Metabolites
Coenzyme A; DG(18:1(11Z)/18:4(6Z,9Z,12Z,15Z)/0:0); Dihydroxyacetone phosphate; Eicosadienoyl-CoA; Glycerol 3-phosphate; Hydrogen Ion; LPA(18:1(11Z)/0:0); NAD; NADH; PA(18:1(11Z)/18:4(6Z,9Z,12Z,15Z)); Phosphate; Stearidonoyl-CoA; TG(18:1(11Z)/18:4(6Z,9Z,12Z,15Z)/20:2(11Z,14Z)); Water; cis-Vaccenoyl-CoA